Reactions with no subsystem in an organism or community that the file does not name (part 164 of 226)
Subsystem of Universal-model-MNXref-all (YunliEricHsieh/IMIC), a genome-scale metabolic model of an organism or community that the file does not name. It holds 64337 reactions.

45147. MNXR167993_c
   H(+) + acetate + 1-O-tetradecyl-sn-glycero-3-phosphocholine <-> 1-O-tetradecyl-2-acetyl-sn-glycero-3-phosphocholine + H2O  (cytosol)

45148. MNXR167994_c
   H(+) + 1-O-dodecyl-sn-glycero-3-phosphocholine + acetate <-> 1-O-dodecyl-2-acetyl-sn-glycero-3-phosphocholine + H2O  (cytosol)

45149. MNXR167995_c
   1-O-decyl-2-acetyl-sn-glycero-3-phosphocholine + H2O <-> H(+) + 1-O-decyl-sn-glycero-3-phosphocholine + acetate  (cytosol)

45150. MNXR168039_c
   H(+) + 1-O-hexadecyl-sn-glycero-3-phosphate + acetate <-> 1-O-hexadecyl-2-acetyl-sn-glycero-3-phosphate + H2O  (cytosol)

45151. MNXR168032_c
   1-O-hexadecyl-2-acetyl-sn-glycerol + ATP <-> H(+) + 1-O-hexadecyl-2-acetyl-sn-glycero-3-phosphate + ADP  (cytosol)

45152. MNXR168040_c
   1-O-hexadecyl-2-acetyl-sn-glycero-3-phosphoethanolamine + H2O <-> H(+) + acetate + 1-O-hexadecyl-sn-glycero-3-phosphoethanolamine  (cytosol)

45153. MNXR170275_c
   H(+) + acetate + 1-octadecanoyl-sn-glycero-3-phosphocholine <-> 1-octadecanoyl-2-acetyl-sn-glycero-3-phosphocholine + H2O  (cytosol)

45154. MNXR167362_c
   acetyl-CoA + 1-octadecanoyl-sn-glycero-3-phosphocholine <-> 1-octadecanoyl-2-acetyl-sn-glycero-3-phosphocholine + CoA  (cytosol)

45155. MNXR170808_c
   acetate + (S)-1-phenylethylamine <-> (S)-N-acetyl-1-phenylethylamine + H2O  (cytosol)

45156. MNXR170809_c
   acetate + (R)-1-phenylethylamine <-> (R)-N-acetyl-1-phenylethylamine + H2O  (cytosol)

45157. MNXR171045_c
   ADP-ribose + acetate <-> H(+) + 1''-O-acetyl-ADP-alpha-D-ribose + H2O  (cytosol)

45158. MNXR171052_c
   cytidine(34) in elongator tRNA(Met) + acetate + ATP <-> N(4)-acetylcytidine(34) in elongator tRNA(Met) + diphosphate + AMP  (cytosol)

45159. MNXR168402_c
   cytidine(34) in elongator tRNA(Met) + acetyl-CoA + ATP + H2O <-> N(4)-acetylcytidine(34) in elongator tRNA(Met) + ADP + CoA + phosphate  (cytosol)

45160. MNXR171051_c
   cytidine(34) in elongator tRNA(Met) + acetyl-AMP <-> N(4)-acetylcytidine(34) in elongator tRNA(Met) + AMP  (cytosol)

45161. MNXR171062_c
   N(6)-acetyl-L-lysyl-[histone] + H2O <-> L-lysyl-[histone] + acetate  (cytosol)

45162. MNXR166181_c
   N(6)-acetyl-L-lysyl-[histone] + CoA <-> L-lysyl-[histone] + acetyl-CoA  (cytosol)

45163. MNXR160155_c
   Octadecanoic acid + 8 FAD + ATP + 9 CoA + 8 NAD(+) <-> 8 NADH + diphosphate + 9 acetyl-CoA + 8 FADH2 + AMP  (cytosol)

45164. MNXR160158_c
   Octadecenoic acid + 8 FAD + ATP + 9 CoA + 8 NAD(+) <-> 8 NADH + diphosphate + 9 acetyl-CoA + 8 FADH2 + AMP  (cytosol)

45165. MNXR160217_c
   3-hydroxy-5-phosphonooxypentane-2,4-dione + CoA <-> acetyl-CoA + dihydroxyacetone phosphate  (cytosol)

45166. MNXR160511_c
   Pentadecanoic acid + 6 FAD + ATP + 7 CoA + 6 NAD(+) <-> 6 NADH + diphosphate + 6 acetyl-CoA + 6 FADH2 + propanoyl-CoA + AMP  (cytosol)

45167. MNXR162311_c
   N Acetylphosphinothricin + CoA <-> L Phosphinothricin + acetyl-CoA  (cytosol)

45168. MNXR162463_c
   acetyl-CoA + cis,cis-tetradeca-5,8-dienoyl-CoA <-> 4 H(+) + 3-oxo-cis,cis-7,10-hexadecadienoyl-CoA + CoA  (cytosol)

45169. MNXR162464_c
   acetyl-CoA + (3Z,6Z)-dodecadienoyl-CoA <-> 4 H(+) + 3-oxo-cis,cis-5,8-tetradecadienoyl-CoA + CoA  (cytosol)

45170. MNXR162465_c
   acetyl-CoA + 4-Decenoyl Coenzyme A <-> 3-oxolaur-6-cis-enoyl-CoA + CoA  (cytosol)

45171. MNXR162502_c
   3-Oxo-4(R),8-Dimethyl-Nonanoyl Coenzyme A + CoA <-> acetyl-CoA + (2R,6)-dimethylheptanoyl-CoA  (cytosol)

45172. MNXR162775_c
   Proton motive force + acetyl-CoA + CO2 + NADPH + NAD(+) <-> NADH + (S)-malate + NADP(+) + CoA  (cytosol)

45173. MNXR172834_c
   4-Phospho-L-malate + ADP <-> (S)-malate + ATP  (cytosol)

45174. MNXR173330_c
   beta-D-glucose + sinapoyl (S)-malate <-> 1-O-(trans-sinapoyl)-beta-D-glucose + (S)-malate  (cytosol)

45175. MNXR173080_c
   beta-D-glucose + 1,2-di-O-sinapoyl beta-D-glucose <-> 2 1-O-(trans-sinapoyl)-beta-D-glucose  (cytosol)

45176. MNXR173081_c
   alpha-D-glucose + 1,2-di-O-sinapoyl beta-D-glucose <-> 2 1-O-(trans-sinapoyl)-beta-D-glucose  (cytosol)

45177. MNXR173326_c
   beta-D-glucose + O-sinapoylcholine <-> 1-O-(trans-sinapoyl)-beta-D-glucose + choline  (cytosol)

45178. MNXR173327_c
   alpha-D-glucose + O-sinapoylcholine <-> 1-O-(trans-sinapoyl)-beta-D-glucose + choline  (cytosol)

45179. MNXR173331_c
   alpha-D-glucose + sinapoyl (S)-malate <-> 1-O-(trans-sinapoyl)-beta-D-glucose + (S)-malate  (cytosol)

45180. MNXR185427_c
   1-O-(trans-sinapoyl)-beta-D-glucose + choline <-> D-glucose  (cytosol)

45181. MNXR152136_c
   D-glucose + methanol <-> Alpha Methyl D glucoside + H2O  (cytosol)

45182. MNXR155777_c
   D-glucono-1,5-lactone + ubiquinone-8 <-> D-glucose + ubiquinol-8  (cytosol)

45183. MNXR156182_c
   esculin + H2O <-> Esculetin + D-glucose  (cytosol)

45184. MNXR159542_c
   D-mannose <-> D-glucose  (cytosol)

45185. MNXR163287_c
   Isoprimeverose + H2O <-> D-glucose + D-xylose  (cytosol)

45186. MNXR163551_c
   D-glucose + 3,4-DHPEA-EA <-> Oleuropein + H2O  (cytosol)

45187. MNXR165190_c
   D-glucose + evatromonoside <-> glucoevatromonoside + H2O  (cytosol)

45188. MNXR165191_c
   digitoxin + D-glucose <-> purpurea glycoside A + H2O  (cytosol)

45189. MNXR165178_c
   deslanoside + an oxidized flavin + H2O <-> a reduced flavin + O2 + purpurea glycoside A  (cytosol)

45190. MNXR164442_c
   (+)-(R)-germacrene A + 3 a reduced flavin + 3 O2 <-> germacra-1(10),4,11(13)-trien-12-oate + 3 an oxidized flavin + 4 H2O  (cytosol)

45191. MNXR163744_c
   germacra-1(10),4,11(13)-trien-12-oate + [Reduced NADPH---hemoprotein reductase] + O2 <-> [Oxidized NADPH---hemoprotein reductase] + 8-epi-inunolide + 2 H2O  (cytosol)

45192. MNXR163498_c
   [Reduced NADPH---hemoprotein reductase] + O2 + Jasmonoyl-L-amino acid <-> [Oxidized NADPH---hemoprotein reductase] + 12-Hydroxyjasmonoyl-L-amino acid + H2O  (cytosol)

45193. MNXR163499_c
   2 [Reduced NADPH---hemoprotein reductase] + 2 O2 + 12-Hydroxyjasmonoyl-L-amino acid <-> 2 [Oxidized NADPH---hemoprotein reductase] + 12-Hydroxy-12-oxojasmonoyl-L-amino acid + 3 H2O  (cytosol)

45194. MNXR163500_c
   [Reduced NADPH---hemoprotein reductase] + O2 + 12-Hydroxyjasmonoyl-L-amino acid <-> [Oxidized NADPH---hemoprotein reductase] + 12-Oxojasmonoyl-L-amino acid + 2 H2O  (cytosol)

45195. MNXR163501_c
   [Reduced NADPH---hemoprotein reductase] + O2 + 12-Oxojasmonoyl-L-amino acid <-> [Oxidized NADPH---hemoprotein reductase] + 12-Hydroxy-12-oxojasmonoyl-L-amino acid + H2O  (cytosol)

45196. MNXR163503_c
   [Reduced NADPH---hemoprotein reductase] + (-)-tabersonine + O2 <-> [Oxidized NADPH---hemoprotein reductase] + (3R)-1,2-didehydro-3-hydroxy-2,3-dihydrotabersonine + H2O  (cytosol)

45197. MNXR163506_c
   camalexin + CO2 + [Oxidized NADPH---hemoprotein reductase] + 2 H2O <-> [Reduced NADPH---hemoprotein reductase] + (R)-dihydrocamalexate + O2  (cytosol)

45198. MNXR163555_c
   but-3-en-2-one + [Oxidized NADPH---hemoprotein reductase] + (3E)-4,8-dimethylnona-1,3,7-triene + 2 H2O <-> [Reduced NADPH---hemoprotein reductase] + (3S,6E)-nerolidol + O2  (cytosol)

45199. MNXR163557_c
   ferruginol + [Reduced NADPH---hemoprotein reductase] + O2 <-> [Oxidized NADPH---hemoprotein reductase] + 11-hydroxyferruginol + H2O  (cytosol)

45200. MNXR163569_c
   carnosate + 3 [Oxidized NADPH---hemoprotein reductase] + 4 H2O <-> 3 [Reduced NADPH---hemoprotein reductase] + 3 O2 + 11-hydroxyferruginol  (cytosol)

45201. MNXR163570_c
   ferruginol + [Reduced NADPH---hemoprotein reductase] + O2 <-> [Oxidized NADPH---hemoprotein reductase] + salviol + H2O  (cytosol)

45202. MNXR163572_c
   beta-amyrin + [Reduced NADPH---hemoprotein reductase] + O2 <-> [Oxidized NADPH---hemoprotein reductase] + daturadiol + H2O  (cytosol)

45203. MNXR163573_c
   ferruginol + 2 [Reduced NADPH---hemoprotein reductase] + 2 O2 <-> 2 [Oxidized NADPH---hemoprotein reductase] + sugiol + 3 H2O  (cytosol)

45204. MNXR163575_c
   [Reduced NADPH---hemoprotein reductase] + O2 + 11-hydroxysugiol <-> [Oxidized NADPH---hemoprotein reductase] + 11,20-dihydroxysugiol + H2O  (cytosol)

45205. MNXR163577_c
   ent-cassa-12,15-diene + 3 [Reduced NADPH---hemoprotein reductase] + 3 O2 <-> 3 [Oxidized NADPH---hemoprotein reductase] + ent-3beta-hydroxycassa-12,15-dien-2-one + 4 H2O  (cytosol)

45206. MNXR163580_c
   [Reduced NADPH---hemoprotein reductase] + O2 + ent-cassa-12,15-dien-2-one <-> [Oxidized NADPH---hemoprotein reductase] + ent-3beta-hydroxycassa-12,15-dien-2-one + H2O  (cytosol)

45207. MNXR163582_c
   [Reduced NADPH---hemoprotein reductase] + O2 + ent-cassa-12,15-dien-2beta,3beta-ol <-> [Oxidized NADPH---hemoprotein reductase] + ent-3beta-hydroxycassa-12,15-dien-2-one + 2 H2O  (cytosol)

45208. MNXR163583_c
   [Reduced NADPH---hemoprotein reductase] + O2 + 11-hydroxyferruginol <-> [Oxidized NADPH---hemoprotein reductase] + 11,20-dihydroxyferruginol + H2O  (cytosol)

45209. MNXR163584_c
   [Reduced NADPH---hemoprotein reductase] + O2 + sugiol <-> [Oxidized NADPH---hemoprotein reductase] + 11-hydroxysugiol + H2O  (cytosol)

45210. MNXR163585_c
   pisiferate + 3 [Oxidized NADPH---hemoprotein reductase] + 4 H2O <-> ferruginol + 3 [Reduced NADPH---hemoprotein reductase] + 3 O2  (cytosol)

45211. MNXR191403_c
   2 H(+) + 2 O2 + 2 NADPH + miltiradiene <-> 2 NADP(+) + ferruginol + 3 H2O  (cytosol)

45212. MNXR191641_c
   abieta-8,11,13-triene + a reduced flavin + O2 <-> ferruginol + an oxidized flavin + H2O  (cytosol)

45213. MNXR191643_c
   H(+) + abieta-8,11,13-triene + O2 + NADPH <-> NADP(+) + ferruginol + H2O  (cytosol)

45214. MNXR192754_c
   abieta-8,11,13-triene + [Reduced NADPH---hemoprotein reductase] + O2 <-> ferruginol + [Oxidized NADPH---hemoprotein reductase] + H2O  (cytosol)

45215. MNXR193086_c
   pisiferol + an oxidized flavin + H2O <-> ferruginol + a reduced flavin + O2  (cytosol)

45216. MNXR193087_c
   pisiferate + 3 an oxidized flavin + 4 H2O <-> ferruginol + 3 a reduced flavin + 3 O2  (cytosol)

45217. MNXR164453_c
   2 a reduced flavin + 2 O2 + isopimara-7,15-dienol <-> 2 an oxidized flavin + isopimarate + 3 H2O  (cytosol)

45218. MNXR164454_c
   dehydroabietate + 2 an oxidized flavin + 3 H2O <-> 2 a reduced flavin + 2 O2 + dehydroabietadienol  (cytosol)

45219. MNXR164464_c
   a 14alpha-methyl steroid + a reduced flavin + O2 <-> an oxidized flavin + a 14alpha-hydroxymethylsteroid + H2O  (cytosol)

45220. MNXR164465_c
   a reduced flavin + O2 + a 14alpha-hydroxymethylsteroid <-> an oxidized flavin + a 14alpha-formylsteroid + 2 H2O  (cytosol)

45221. MNXR164467_c
   a reduced flavin + Obtusifoliol + O2 <-> an oxidized flavin + 30-hydroxyobtusifoliol + H2O  (cytosol)

45222. MNXR164468_c
   a reduced flavin + O2 + 30-hydroxyobtusifoliol <-> an oxidized flavin + 30-oxoobtusifoliol + 2 H2O  (cytosol)

45223. MNXR164470_c
   (indol-3-yl)acetonitrile + an oxidized flavin <-> a reduced flavin + dehydro(indole-3-yl)acetonitrile  (cytosol)

45224. MNXR164471_c
   (E)-(indol-3-yl)acetaldehyde oxime + a reduced flavin + O2 <-> an oxidized flavin + dehydro(indole-3-yl)acetonitrile + 3 H2O  (cytosol)

45225. MNXR164473_c
   2-hydroxy-2-(1H-indol-3-yl)acetonitrile + an oxidized flavin + H2O <-> (indol-3-yl)acetonitrile + a reduced flavin + O2  (cytosol)

45226. MNXR176123_c
   2-(glutathion-S-yl)-2-(1H-indol-3-yl)acetonitrile <-> (indol-3-yl)acetonitrile + glutathione  (cytosol)

45227. MNXR177970_c
   (indol-3-yl)acetonitrile <-> indol-3-yl-acetothiohydroxamate-O-sulfonate  (cytosol)

45228. MNXR180234_c
   D-glucose + hydrogen sulfide + (indol-3-yl)acetonitrile + sulfate <-> indol-3-yl-acetothiohydroxamate-O-sulfonate + H2O  (cytosol)

45229. MNXR185060_c
   (indol-3-yl)acetonitrile + elemental sulfur + sulfate <-> indol-3-yl-acetothiohydroxamate-O-sulfonate  (cytosol)

45230. MNXR179413_c
   (indol-3-yl)acetonitrile <-> (indol-3-yl)acetate + NH4(+)  (cytosol)

45231. MNXR176784_c
   (indol-3-yl)acetate + O2 <-> 2-(3-hydroxy-2-oxo-1H-indol-3-yl)acetate  (cytosol)

45232. MNXR176881_c
   indole-3-glycolate + H2O <-> (indol-3-yl)acetate + O2  (cytosol)

45233. MNXR178359_c
   (indol-3-yl)acetate + CoA <-> IAA-CoA + H2O  (cytosol)

45234. MNXR178358_c
   acetyl-CoA + IAA-CoA <-> 3-keto-indole-3-butyryl-CoA + CoA  (cytosol)

45235. MNXR178357_c
   3-hydroxy-indole-3-butyryl-CoA <-> 3-keto-indole-3-butyryl-CoA  (cytosol)

45236. MNXR179364_c
   2 (indol-3-yl)acetate + H2O2 <-> 2 indole-3-acetaldehyde + O2  (cytosol)

45237. MNXR176882_c
   (2R)-2-hydroxy-2-(indol-3-yl)acetaldehyde + H2O <-> indole-3-acetaldehyde + O2  (cytosol)

45238. MNXR179978_c
   (indol-3-yl)acetate + ADP + H2O2 <-> indole-3-acetaldehyde + O2 + H2O  (cytosol)

45239. MNXR185702_c
   CO2 + indole-3-acetaldehyde + NH4(+) + Acceptor + H2O <-> a reduced unknown two electron carrier + O2 + L-tryptophan  (cytosol)

45240. MNXR164920_c
   a reduced unknown two electron carrier + (12S)-hydroperoxyandamide <-> (12S)-hydroxyandamide + Acceptor + H2O  (cytosol)

45241. MNXR164923_c
   a reduced unknown two electron carrier + (15S)-hydroperoxyanandamide <-> (15S)-hydroxyanandamide + Acceptor + H2O  (cytosol)

45242. MNXR165013_c
   D-galactose + Acceptor <-> a reduced unknown two electron carrier + 3-dehydro-D-galactopyranose  (cytosol)

45243. MNXR165015_c
   a reduced unknown two electron carrier + a 3-dehydro-D-guloside <-> a D-galactoside + Acceptor  (cytosol)

45244. MNXR122328_c
   fagopyritol B1 + a D-galactoside <-> fagopyritol B2  (cytosol)

45245. MNXR122329_c
   fagopyritol B2 + a D-galactoside <-> fagopyritol B3  (cytosol)

45246. MNXR177231_c
   fagopyritol B2 + Galactosides <-> fagopyritol B3  (cytosol)

45247. MNXR177230_c
   fagopyritol B1 + Galactosides <-> fagopyritol B2  (cytosol)

45248. MNXR122331_c
   fagopyritol A1 + a D-galactoside <-> fagopyritol A2  (cytosol)

45249. MNXR122332_c
   fagopyritol A2 + a D-galactoside <-> fagopyritol A3  (cytosol)

45250. MNXR177234_c
   fagopyritol A2 + Galactosides <-> fagopyritol A3  (cytosol)

45251. MNXR177233_c
   fagopyritol A1 + Galactosides <-> fagopyritol A2  (cytosol)

45252. MNXR165127_c
   picolinic acid + Acceptor + H2O <-> a reduced unknown two electron carrier + 6-Hydroxypicolinic acid  (cytosol)

45253. MNXR165218_c
   4-hydroxy-3-nitrocyclohexa-2,5-dien-1-one + arsenous acid + Acceptor <-> a reduced unknown two electron carrier + O2 + roxarsone (III)  (cytosol)

45254. MNXR165286_c
   a reduced unknown two electron carrier + furostanol-26-alcohol <-> 16alpha,22,26-trihydroxycholesterol + Acceptor  (cytosol)

45255. MNXR172765_c
   Reduced acceptor + (9Z,12Z,15Z)-octadecatrienoate + 2 O2 <-> Unknown + Acceptor + H2O  (cytosol)

45256. MNXR131783_c
   Unknown <-> 3-Methylcatechol ring-fission product + H2O  (cytosol)

45257. MNXR131784_c
   Unknown <-> Catechol ring-fission product + H2O  (cytosol)

45258. MNXR131973_c
   Unknown <-> CPF4 + H2O  (cytosol)

45259. MNXR132084_c
   Unknown <-> 4-O-Methyl-D-glucuronoxylan + H2O  (cytosol)

45260. MNXR132606_c
   Unknown + 3-[4-Methoxy-p-(3,6)- benzoquinone]-2-propenoate <-> O2 + Scoparone  (cytosol)

45261. MNXR178333_c
   Isoscopoletin <-> Scoparone + a demethylated methyl donor  (cytosol)

45262. MNXR178334_c
   scopoletin <-> Scoparone + a demethylated methyl donor  (cytosol)

45263. MNXR176798_c
   Methylated-methyl-acceptors + avenasterol <-> (Z)-24-ethylidenelophenol + a demethylated methyl donor  (cytosol)

45264. MNXR111113_c
   (Z)-24-ethylidenelophenol <-> avenasterol  (cytosol)

45265. MNXR149942_c
   avenasterol <-> 5-dehydroavenasterol  (cytosol)

45266. MNXR176799_c
   2 NADP(+) + isofucosterol <-> 5-dehydroavenasterol + 2 NADPH  (cytosol)

45267. MNXR183190_c
   isofucosterol <-> 5-dehydroavenasterol  (cytosol)

45268. MNXR188015_c
   2 FERRICYTOCHROME-B5 + 5-dehydroavenasterol + 2 H2O <-> 2 FERROCYTOCHROME-B5 + O2 + avenasterol  (cytosol)

45269. MNXR186282_c
   1,2-di-(9Z,12Z-octadecadienoyl)-sn-glycero-3-phosphocholine + 2 FERROCYTOCHROME-B5 + O2 <-> 2 FERRICYTOCHROME-B5 + 1-(9Z,12Z,15Z-octadecatrienoyl)-2-(9Z,12Z-octadecadienoyl)-sn-glycero-3-phosphocholine + 2 H2O  (cytosol)

45270. MNXR186310_c
   (9Z,12Z)-hexadecadienoyl-CoA + 2 FERRICYTOCHROME-B5 + 2 H2O <-> (9Z)-hexadecenoyl-CoA + 2 FERROCYTOCHROME-B5 + O2  (cytosol)

45271. MNXR159430_c
   Phosphatidylethanolamine(18:0/16:1(9Z)) + CoA <-> (9Z)-hexadecenoyl-CoA + 1-octadecanoyl-sn-glycero-3-phosphoethanolamine  (cytosol)

45272. MNXR167302_c
   (9Z)-hexadecenoyl-CoA + 1-(9Z-octadecenoyl)-sn-glycero-3-phospho-L-serine <-> CoA + 1-(9Z-octadecenoyl)-2-(9Z-hexadecenoyl)-sn-glycero-3-phospho-L-serine  (cytosol)

45273. MNXR167306_c
   (9Z)-hexadecenoyl-CoA + 1-hexadecanoyl-sn-glycero-3-phosphoethanolamine <-> 1-hexadecanoyl-2-(9Z)-hexadecenoyl-sn-glycero-3-phosphoethanolamine + CoA  (cytosol)

45274. MNXR167366_c
   (9Z)-hexadecenoyl-CoA + a 1-acyl-sn-glycero-3-phosphocholine <-> 1-acyl-2-(9Z)-hexadecenoyl-sn-glycero-3-phosphocholine + CoA  (cytosol)

45275. MNXR167367_c
   (9Z)-hexadecenoyl-CoA + a 1-acyl-sn-glycero-3-phosphoethanolamine <-> 1-acyl-2-(9Z)-hexadecenoyl-sn-glycero-3-phosphoethanolamine + CoA  (cytosol)

45276. MNXR167370_c
   (9Z)-hexadecenoyl-CoA + a 1-acyl-sn-glycero-3-phospho-L-serine <-> 1-acyl-2-(9Z)-hexadecenoyl-sn-glycero-3-phosphoserine + CoA  (cytosol)

45277. MNXR167438_c
   (9Z)-hexadecenoyl-CoA + hexadecan-1-ol <-> 1-O-hexadecyl (9Z)-hexadecenoate + CoA  (cytosol)

45278. MNXR167680_c
   3-oxo-(11Z)-octadecenoyl-CoA + CO2 + CoA <-> H(+) + malonyl-CoA + (9Z)-hexadecenoyl-CoA  (cytosol)

45279. MNXR163393_c
   8 malonyl-CoA + 16 NADPH + 4-Hydroxybenzoyl-[acp] <-> 8 CO2 + 16 NADP(+) + 8 CoA + 17-(4-Hydroxyphenyl)heptadecanoyl-[acp] + 8 H2O  (cytosol)

45280. MNXR162928_c
   DTDP-4-dehydro-beta-L-rhamnose + NADPH <-> dTDP-beta-L-rhamnose + NADP(+)  (cytosol)

45281. MNXR175419_c
   H(+) + NADH + dTDP-4-dehydro-6-deoxy-alpha-D-glucose <-> dTDP-beta-L-rhamnose + NAD(+)  (cytosol)

45282. MNXR192284_c
   dTDP-beta-L-rhamnose + N-acetyl-alpha-D-glucosaminyl-1-diphospho-trans,octa-cis-decaprenol <-> H(+) + alpha-L-rhamnosyl-(1->3)-N-acetyl-alpha-D-glucosaminyl-diphospho-trans,octa-cis-decaprenol + dTDP  (cytosol)

45283. MNXR190950_c
   uridine + dTTP <-> H(+) + UMP + dTDP  (cytosol)

45284. MNXR190814_c
   H(+) + CMP + H2O <-> UMP + NH4(+)  (cytosol)

45285. MNXR190884_c
   uridine + dATP <-> H(+) + UMP + dADP  (cytosol)

45286. MNXR190896_c
   uridine + dCTP <-> H(+) + UMP + dCDP  (cytosol)

45287. MNXR190906_c
   uridine + dGTP <-> H(+) + UMP + dGDP  (cytosol)

45288. MNXR190954_c
   uridine + dUTP <-> H(+) + UMP + dUDP  (cytosol)

45289. MNXR192282_c
   UDP-N-acetyl-alpha-D-glucosamine + trans,octa-cis-decaprenyl phosphate <-> UMP + N-acetyl-alpha-D-glucosaminyl-1-diphospho-trans,octa-cis-decaprenol  (cytosol)

45290. MNXR192283_c
   UDP-N-acetyl-alpha-D-glucosamine + trans,octa-cis-decaprenyl phosphate <-> UMP + GlcNAc-PP-C50  (cytosol)

45291. MNXR193694_c
   UDP-N-acetyl-alpha-D-glucosamine + alpha-D-Glc-(1->2)-beta-D-Glc-(1->3)-alpha-D-GlcNAc-PP-Und <-> H(+) + UMP + alpha-D-GlcNAc-(1->P->6)-alpha-D-Glc-(1->2)-beta-D-Glc-(1->3)-alpha-D-GlcNAc-PP-Und  (cytosol)

45292. MNXR193759_c
   2 H(+) + UMP + lipid X (P. gingivalis) <-> UDP-2-N-[(3R)-3-hydroxy-16-methylhexadecanoyl]-3-O-[(3R)-3-hydroxyhexadecanoyl]-alpha-D-glucosamine + H2O  (cytosol)

45293. MNXR193763_c
   UDP-2-N-[(3R)-3-hydroxy-16-methylhexadecanoyl]-3-O-[(3R)-3-hydroxyhexadecanoyl]-alpha-D-glucosamine + a soluble [acyl-carrier protein] <-> UDP-3-O-[(3R)-3-hydroxy-hexadecanoyl]-alpha-D-glucosamine + a (3R)-3-hydroxy-15-methylhexanoyl-[acp]  (cytosol)

45294. MNXR193765_c
   UDP-3-O-[(3R)-3-hydroxy-hexadecanoyl]-alpha-D-glucosamine + acetate <-> UDP-3-O-[(3R)-3-hydroxyhexanoyl]-N-acetyl-alpha-D-glucosamine + H2O  (cytosol)

45295. MNXR193764_c
   UDP-N-acetyl-alpha-D-glucosamine + R-3-HYDROXYPALMITOYL-ACP <-> UDP-3-O-[(3R)-3-hydroxyhexanoyl]-N-acetyl-alpha-D-glucosamine + a soluble [acyl-carrier protein]  (cytosol)

45296. MNXR164477_c
   CO2 + a soluble [acyl-carrier protein] + an ultra-long-chain di-unsaturated 3-oxo-fatty-acyl-[acp] <-> an acyl-[acyl-carrier protein] + a malonyl-[acp]  (cytosol)

45297. MNXR164479_c
   2 CO2 + NADP(+) + 2 a soluble [acyl-carrier protein] + (5R,7S,8R,10E,12R,13S)-5,7,13-trihydroxy-8,12-dimethyl-3-oxotetradec-10-enoyl-[acp] <-> 2 a malonyl-[acp] + NADPH + a (3S,4R,6E,8R,9S)-3,9-dihydroxy-4,8-dimethyldec-6-enoyl-[acp]  (cytosol)

45298. MNXR164481_c
   3 CO2 + 6 NADP(+) + 3 a soluble [acyl-carrier protein] + 9-hydroxynonanoyl-[acp] + 3 H2O <-> 3 a malonyl-[acp] + 6 NADPH + 3-hydroxypropanoyl-[acp]  (cytosol)

45299. MNXR165162_c
   CO2 + a soluble [acyl-carrier protein] + a medium-chain 3-oxoacyl-[acp] <-> a medium-chain fatty acyl-[acp] + a malonyl-[acp]  (cytosol)

45300. MNXR193440_c
   a medium-chain fatty acyl-[acp] + H2O <-> a medium chain fatty acid + a soluble [acyl-carrier protein]  (cytosol)

45301. MNXR170817_c
   a medium-chain fatty acyl-AMP + diphosphate <-> ATP + a medium chain fatty acid  (cytosol)

45302. MNXR187702_c
   diphosphate + AMP + Medium-Chain-Acyl-ACPs <-> ATP + a medium chain fatty acid + ACP  (cytosol)

45303. MNXR177714_c
   a 2,3,4-saturated 2-lysophosphatidate + Saturated-Fatty-Acyl-ACPs <-> 2-3-4-Saturated-L-Phosphatidates + ACP  (cytosol)

45304. MNXR177715_c
   CTP + 2-3-4-Saturated-L-Phosphatidates <-> diphosphate + CDP-2-3-4-Saturated-Diacylglycerols  (cytosol)

45305. MNXR177749_c
   O-(S-hexadecanoylpantetheine-4'-phosphoryl)-L-serine residue + 1-hexadecanoyl-sn-glycero-3-phosphate <-> 1,2-dihexadecanoyl-sn-glycero-3-phosphate + ACP  (cytosol)

45306. MNXR162255_c
   H(+) + ethanolamine + 1,2-dihexadecanoyl-sn-glycero-3-phosphate <-> 1,2-dihexadecanoyl-sn-glycero-3-phosphoethanolamine + H2O  (cytosol)

45307. MNXR167896_c
   1-hexadecanoyl-sn-glycero-3-phosphocholine + 1-hexadecanoyl-sn-glycero-3-phosphoethanolamine <-> 1,2-dihexadecanoyl-sn-glycero-3-phosphoethanolamine + sn-glycerol 3-phosphocholine  (cytosol)

45308. MNXR182093_c
   CO2 + 1,2-dihexadecanoyl-sn-glycero-3-phosphoethanolamine <-> 1,2-dihexadecanoyl-sn-glycero-3-phosphoserine  (cytosol)

45309. MNXR165153_c
   H(+) + 2-hexadecanoyl-sn-glycero-3-phospho-L-serine + lipid IVB <-> lipid IVA (E. coli) + 1,2-dihexadecanoyl-sn-glycero-3-phosphoserine  (cytosol)

45310. MNXR159196_c
   hexadecanoate + lipid IVA (E. coli) <-> Lipid IVa with palmitoyl + H2O  (cytosol)

45311. MNXR160540_c
   1' Phosphoethanolamin lipidIVa + 1,2-Diacyl-sn-glycerol (dioctadec-11-enoyl, n-C18:1) <-> Phosphatidylethanolamine (dioctadec-11-enoyl, n-C18:1) + lipid IVA (E. coli)  (cytosol)

45312. MNXR161047_c
   Phosphatidylethanolamine dioctadec 11E enoyl n C181 trans <-> Phosphatidylethanolamine (dioctadec-11-enoyl, n-C18:1)  (cytosol)

45313. MNXR162267_c
   Phosphatidylethanolamine (dioctadec-11-enoyl, n-C18:1) + H2O <-> 2-Acyl-sn-glycero-3-phosphoethanolamine (n-C18:1) + vaccenic acid  (cytosol)

45314. MNXR94763_c
   (9Z)-octadecenoate + ATP + 2-Acyl-sn-glycero-3-phosphoethanolamine (n-C18:1) <-> diphosphate + Phosphatidylethanolamine (dioctadec-11-enoyl, n-C18:1) + AMP  (cytosol)

45315. MNXR162269_c
   Phosphatidylethanolamine (dioctadec-11-enoyl, n-C18:1) + H2O <-> vaccenic acid + 1-Oleoylglycerophosphoethanolamine (Delta 9)  (cytosol)

45316. MNXR159443_c
   sn-glycero-3-phospho-(1'-rac-glycerol) + vaccenic acid <-> 1-Acyl-sn-glycero-3-phosphoglycerol (n-C18:1) + H2O  (cytosol)

45317. MNXR99170_c
   diphosphate + Vaccenyl coenzyme A + AMP <-> 3 H(+) + ATP + CoA + vaccenic acid  (cytosol)

45318. MNXR163704_c
   (3R)-hydroxytetradecanoate + Deacyl-lipid IVA <-> 3 H(+) + lipid IVA (E. coli) + H2O  (cytosol)

45319. MNXR172382_c
   2 CMP + Di[3-deoxy-D-manno-octulosonyl]-lipid IV(A) <-> 2 CMP-3-deoxy-alpha-D-manno-octulosonic acid + lipid IVA (E. coli)  (cytosol)

45320. MNXR150625_c
   3 H(+) + CMP + alpha-Kdo-(2->8)-[alpha-Kdo-(2->4)]-alpha-Kdo-(2->4)-alpha-Kdo-(2->6)-lipid IVA <-> CMP-3-deoxy-alpha-D-manno-octulosonic acid + alpha-Kdo-(2->8)-alpha-Kdo-(2->4)-alpha-Kdo-(2->6)-lipid IVA  (cytosol)

45321. MNXR165088_c
   3 H(+) + CMP + alpha-Kdo-(2->6)-lipid IVA (P. putida) <-> CMP-3-deoxy-alpha-D-manno-octulosonic acid + lipid IVA (P. putida)  (cytosol)

45322. MNXR165089_c
   3 H(+) + CMP + alpha-Kdo-(2->4)-alpha-Kdo-(2->6)-lipid IVA (P. putida) <-> CMP-3-deoxy-alpha-D-manno-octulosonic acid + alpha-Kdo-(2->6)-lipid IVA (P. putida)  (cytosol)

45323. MNXR177679_c
   CMP + KDOIII-lipopolysaccharide <-> CMP-3-deoxy-alpha-D-manno-octulosonic acid + Lipopolysaccharides  (cytosol)

45324. MNXR193766_c
   3 H(+) + CMP + alpha-Kdo-(2->6)-lipid IVA (P. gingivalis) <-> CMP-3-deoxy-alpha-D-manno-octulosonic acid + lipid IVA (P. gingivalis)  (cytosol)

45325. MNXR193767_c
   3 H(+) + CMP + alpha-Kdo-(2->4)-alpha-Kdo-(2->6)-lipid IVA (P. gingivalis) <-> CMP-3-deoxy-alpha-D-manno-octulosonic acid + alpha-Kdo-(2->6)-lipid IVA (P. gingivalis)  (cytosol)

45326. MNXR193965_c
   3 H(+) + CMP + alpha-Kdo-(2->6)-lipid IVA (Brucella) <-> CMP-3-deoxy-alpha-D-manno-octulosonic acid + lipid IVA (Brucella)  (cytosol)

45327. MNXR193966_c
   3 H(+) + CMP + alpha-Kdo-(2->4)-alpha-Kdo-(2->6)-lipid IVA (Brucella) <-> CMP-3-deoxy-alpha-D-manno-octulosonic acid + alpha-Kdo-(2->6)-lipid IVA (Brucella)  (cytosol)

45328. MNXR193964_c
   dephospho-lipid IVA (Brucella) + ATP <-> H(+) + lipid IVA (Brucella) + ADP  (cytosol)

45329. MNXR193758_c
   H(+) + lipid IVA (P. gingivalis) + ADP <-> lipid A disaccharide (P. gingivalis) + ATP  (cytosol)

45330. MNXR193757_c
   H(+) + UDP + lipid A disaccharide (P. gingivalis) <-> lipid X (P. gingivalis) + UDP-2-N-[(3R)-3-hydroxy-15-methylhexadecanoyl]-3-O-[(3R)-3-hydroxy-13-methyltetradecanoyl]-alpha-D-glucosamine  (cytosol)

45331. MNXR193760_c
   UDP-2-N-[(3R)-3-hydroxy-15-methylhexadecanoyl]-3-O-[(3R)-3-hydroxy-13-methyltetradecanoyl]-alpha-D-glucosamine + a soluble [acyl-carrier protein] <-> UDP-3-O-[(3R)-3-hydroxy-13-methyltetradecanoyl]-alpha-D-glucosamine + a (3R)-3-hydroxy-15-methylhexanoyl-[acp]  (cytosol)

45332. MNXR193761_c
   UDP-3-O-[(3R)-3-hydroxy-13-methyltetradecanoyl]-alpha-D-glucosamine + acetate <-> UDP-3-O-[(3R)-3-hydroxy-13-methyltetradecanoyl]-N-acetyl-alpha-D-glucosamine + H2O  (cytosol)

45333. MNXR193762_c
   UDP-N-acetyl-alpha-D-glucosamine + a (3R)-3-hydroxy-13-methyltetradecanoyl-[acp] <-> UDP-3-O-[(3R)-3-hydroxy-13-methyltetradecanoyl]-N-acetyl-alpha-D-glucosamine + a soluble [acyl-carrier protein]  (cytosol)

45334. MNXR164483_c
   2 a soluble [acyl-carrier protein] + pseudomonate B <-> 9-hydroxynonanoyl-[acp] + (2E)-3-methyl-4-[(2S,3R,4S,5R)-3,4,5-trihydroxy-5-({3-[(2S,3S)-3-hydroxybutan-2-yl]oxiran-2-yl}methyl)oxan-2-yl]but-2-enoyl-[acp] + H2O  (cytosol)

45335. MNXR164486_c
   2 a soluble [acyl-carrier protein] + deoxypseudomonate B <-> 9-hydroxynonanoyl-[acp] + (2E)-3-methyl-4-[(2S,3R,4S,5R)-3,4,5-trihydroxy-5-[(2E,4R,5S)-5-hydroxy-4-methylhex-2-en-1-yl]oxan-2-yl]but-2-enoyl-[acp] + H2O  (cytosol)

45336. MNXR183786_c
   2 ACP + deoxypseudomonate B <-> 9-hydroxynonanoyl-[acp] + (2E)-3-methyl-4-[(2S,3R,4S,5R)-3,4,5-trihydroxy-5-[(2E,4R,5S)-5-hydroxy-4-methylhex-2-en-1-yl]oxan-2-yl]but-2-enoyl-[acp] + H2O  (cytosol)

45337. MNXR185654_c
   3 CO2 + 6 NADP(+) + 3 ACP + 9-hydroxynonanoyl-[acp] + 3 H2O <-> 3 Malonyl-acyl-carrierprotein- + 6 NADPH + 3-hydroxypropanoyl-[acp]  (cytosol)

45338. MNXR178084_c
   CO2 + All-ACPs + acetoacetyl-[acp] <-> Acetyl-ACP + Malonyl-acyl-carrierprotein-  (cytosol)

45339. MNXR185823_c
   Acetyl-ACP + (5S,6S,7R,8R,10E,12R,13S)-5,6,7,13-tetrahydroxy-8,12-dimethyl-3-oxotetradec-10-enoyl-[acp] + H2O <-> ACP + (5S,6S,7R,8R,10E,12R,13S)-3-(carboxymethyl)-3,5,6,7,13-pentahydroxy-8,12-dimethyltetradec-10-enoyl-[acp]  (cytosol)

45340. MNXR177768_c
   Octanoyl-ACP + Lipoyl-Protein <-> ACP + a [lipoyl-carrier protein] N6-octanoyl-L-lysine  (cytosol)

45341. MNXR177847_c
   Cerotoyl-ACPs + CoA <-> hexacosanoyl-CoA + ACP  (cytosol)

45342. MNXR166907_c
   hexacosanoyl-CoA + (4R)-hydroxyeicosasphinganine <-> H(+) + CoA + N-hexacosanoyl-eicosan-(4R)-hydroxysphinganine  (cytosol)

45343. MNXR167174_c
   H(+) + hexacosanoyl-CoA + malonyl-CoA <-> CO2 + 3-oxooctacosanyol-CoA + CoA  (cytosol)

45344. MNXR167587_c
   (3R)-hydroxyoctacosanoyl-CoA + NADP(+) <-> H(+) + 3-oxooctacosanyol-CoA + NADPH  (cytosol)

45345. MNXR169393_c
   hexacosanoyl-CoA + glycine <-> H(+) + N-hexacosanoylglycine + CoA  (cytosol)

45346. MNXR189289_c
   H(+) + (2E)-hexacosenoyl-CoA + NADPH <-> hexacosanoyl-CoA + NADP(+)  (cytosol)

45347. MNXR190050_c
   hexacosanoyl-CoA + H2O <-> H(+) + hexacosanoate + CoA  (cytosol)

45348. MNXR181829_c
   2 H(+) + hexacosanoate + NADPH <-> NADP(+) + hexacosanal + H2O  (cytosol)

45349. MNXR181446_c
   H(+) + hexacosanal + NADPH <-> NADP(+) + hexacosan-1-ol  (cytosol)

45350. MNXR181447_c
   H(+) + NADH + hexacosanal <-> hexacosan-1-ol + NAD(+)  (cytosol)

45351. MNXR181448_c
   20-hexacosenal + NADPH <-> NADP(+) + hexacosan-1-ol  (cytosol)

45352. MNXR181449_c
   NADH + 20-hexacosenal <-> hexacosan-1-ol + NAD(+)  (cytosol)

45353. MNXR181450_c
   5-hexacosenal + NADPH <-> NADP(+) + hexacosan-1-ol  (cytosol)

45354. MNXR181451_c
   NADH + 5-hexacosenal <-> hexacosan-1-ol + NAD(+)  (cytosol)

45355. MNXR181452_c
   17,20-hexacosadienal + NADPH <-> NADP(+) + hexacosan-1-ol  (cytosol)

45356. MNXR181453_c
   NADH + 17,20-hexacosadienal <-> hexacosan-1-ol + NAD(+)  (cytosol)

45357. MNXR182469_c
   hexacosan-1-ol + O2 <-> hexacosanal + H2O2  (cytosol)

45358. MNXR158181_c
   3-[(3aS,4S,7aS)-7a-Methyl-1-hydroxy-5-oxo-octahydro-1H-inden-4-yl]propanoic acid + NAD(+) <-> NADH + 3-[(3aS,4S,7aS)-7a-Methyl-1,5-dioxo-octahydro-1H-inden-4-yl]propanoic acid  (cytosol)

45359. MNXR157277_c
   3-[(3aS,4S,7aS)-7a-Methyl-1,5-dioxo-octahydro-1H-inden-4-yl]propanoic acid + ATP + CoA <-> 3-[(3aS,4S,7aS)-7a-Methyl-1,5-dioxo-octahydro-1H-inden-4-yl]propanoyl-CoA + diphosphate + AMP  (cytosol)

45360. MNXR158182_c
   5-hydroxy-3-[(3aS,4S,5R,7aS)-7a-methyl-1,5-dioxo-octahydro-1H-inden-4-yl]propanoyl-CoA + NAD(+) <-> NADH + 3-[(3aS,4S,7aS)-7a-Methyl-1,5-dioxo-octahydro-1H-inden-4-yl]propanoyl-CoA  (cytosol)

45361. MNXR158103_c
   9,10-disecoandrosta-1(10),2-dien-4-oate + H2O <-> (2Z,4Z)-2-Hydroxyhexa-2,4-dienoic acid + 3-[(3aS,4S,7aS)-7a-Methyl-1,5-dioxo-octahydro-1H-inden-4-yl]propanoic acid  (cytosol)

45362. MNXR158238_c
   NADH + Hmbpp c <-> NAD(+) + isopentenyl diphosphate + H2O  (cytosol)

45363. MNXR150516_c
   (2E,6E)-farnesyl diphosphate + 4 isopentenyl diphosphate <-> 4 diphosphate + all-trans-heptaprenyl diphosphate  (cytosol)

45364. MNXR166881_c
   diphosphate + 3-heptaprenyl-sn-glycero-1-phosphate <-> sn-glycerol 1-phosphate + all-trans-heptaprenyl diphosphate  (cytosol)

45365. MNXR170772_c
   L-cysteinyl-[prolipoprotein] + 1,2-diacyl-sn-glycero-3-phospho-(1'-sn-glycerol) <-> S-1,2-diacyl-sn-glyceryl-L-cysteinyl-[prolipoprotein] + sn-glycerol 1-phosphate  (cytosol)

45366. MNXR179343_c
   ubiquinol-8 + dihydroxyacetone phosphate <-> ubiquinone-8 + sn-glycerol 1-phosphate  (cytosol)

45367. MNXR179344_c
   H(+) + ADP + sn-glycerol 1-phosphate <-> ATP + glycerol  (cytosol)

45368. MNXR147264_c
   Triacylglycerol <-> Fatty acid + glycerol  (cytosol)

45369. MNXR147266_c
   1-Acylglycerol + H2O <-> Fatty acid + glycerol  (cytosol)

45370. MNXR147269_c
   2-Acylglycerol + H2O <-> Fatty acid + glycerol  (cytosol)

45371. MNXR147280_c
   Triacylglycerol + H2O <-> 1,2-Diacyl-sn-glycerol + Fatty acid  (cytosol)

45372. MNXR114164_c
   Phosphatidylglycerol + 1,2-diacyl-3-O-[alpha-D-glucosyl-(1-> 2)-alpha-D-glucosyl]-sn-glycerol <-> 1,2-Diacyl-sn-glycerol + Glycerophosphoglycoglycerolipid  (cytosol)

45373. MNXR147572_c
   Phosphatidate + H2O <-> 1,2-Diacyl-sn-glycerol + phosphate  (cytosol)

45374. MNXR147574_c
   Phosphatidate + ADP <-> ATP + 1,2-Diacyl-sn-glycerol  (cytosol)

45375. MNXR147749_c
   1-Acylglycerol + Fatty acid <-> 1,2-Diacyl-sn-glycerol + H2O  (cytosol)

45376. MNXR147753_c
   2-Acylglycerol + Fatty acid <-> 1,2-Diacyl-sn-glycerol + H2O  (cytosol)

45377. MNXR147760_c
   3beta-Hydroxysterol + 1,2-Diacyl-sn-glycerol <-> 1-Acylglycerol + Steryl ester  (cytosol)

45378. MNXR148338_c
   CoA + 1,2-Diacyl-sn-glycerol <-> 1-Acylglycerol + 2,3-Dehydroacyl-CoA  (cytosol)

45379. MNXR147763_c
   CoA + Triacylglycerol <-> 1,2-Diacyl-sn-glycerol + 2,3-Dehydroacyl-CoA  (cytosol)

45380. MNXR148396_c
   CoA + 1,2-Diacyl-sn-glycerol <-> 2-Acylglycerol + 2,3-Dehydroacyl-CoA  (cytosol)

45381. MNXR148784_c
   Phosphatidylglycerol + Membrane-derived-oligosaccharide D-glucose <-> 1,2-Diacyl-sn-glycerol + Membrane-derived-oligosaccharide 6-(glycerophospho)-D-glucose  (cytosol)

45382. MNXR149034_c
   CMP + Diacylglyceryl-2-aminoethylphosphonate <-> CMP-2-aminoethylphosphonate + 1,2-Diacyl-sn-glycerol  (cytosol)

45383. MNXR149035_c
   CMP + Diacylglyceryl-2-aminoethylphosphonate <-> CMP-2-aminoethylphosphonate + 1,2-Diacyl-sn-glycerol  (cytosol)

45384. MNXR191262_c
   Ceramide 2-aminoethylphosphonate + CMP <-> CMP-2-aminoethylphosphonate + N-Acylsphingosine  (cytosol)

45385. MNXR191263_c
   Ceramide 2-aminoethylphosphonate + CMP <-> CMP-2-aminoethylphosphonate + Ceramide  (cytosol)

45386. MNXR193033_c
   a glycoconjugate + CMP-2-aminoethylphosphonate <-> CMP + a (2-aminoethyl)phosphonate-glycoconjugate  (cytosol)

45387. MNXR135479_c
   Ceramide <-> H2O  (cytosol)

45388. MNXR147354_c
   Ceramide + Sugar <-> glycosyl-N-acylsphingosine + H2O  (cytosol)

45389. MNXR115949_c
   a sphingosine ceramide + D-aldohexose <-> glycosyl-N-acylsphingosine + H2O  (cytosol)

45390. MNXR175497_c
   Ceramides + Sugar <-> glycosyl-N-acylsphingosine + H2O  (cytosol)

45391. MNXR185321_c
   D-aldohexoses + Ceramide <-> glycosyl-N-acylsphingosine + H2O  (cytosol)

45392. MNXR148560_c
   Ceramide + Oligoglycosylglucose <-> Oligoglycosylglucosylceramide + H2O  (cytosol)

45393. MNXR148559_c
   a ceramide + an oligoglycosylglucose <-> Oligoglycosylglucosylceramide + H2O  (cytosol)

45394. MNXR175422_c
   Ceramides + Oligoglycosylglucose <-> Oligoglycosylglucosylceramide + H2O  (cytosol)

45395. MNXR183638_c
   Ceramide + H2O <-> sphing-4-enine + Fatty-Acids  (cytosol)

45396. MNXR168652_c
   (5Z,8Z,11Z,14Z)-eicosatetraenoate + sphing-4-enine <-> N-(5Z,8Z,11Z,14Z-eicosatetraenoyl)-sphing-4-enine + H2O  (cytosol)

45397. MNXR171285_c
   sphing-4-enine + D-glucose <-> beta-D-glucosyl-(1<->1)-sphing-4-enine + H2O  (cytosol)

45398. MNXR184013_c
   Fatty-Acids + beta-D-glucosyl-(1<->1)-sphing-4-enine <-> Glucocerebroside + H2O  (cytosol)

45399. MNXR175352_c
   Ceramides + H2O <-> sphing-4-enine + Carboxylates  (cytosol)

45400. MNXR177993_c
   Ceramides + CoA <-> sphing-4-enine + ACYL-COA  (cytosol)

45401. MNXR191194_c
   2 H(+) + FADH2 + sphing-4-enine <-> FAD + sphinganine  (cytosol)

45402. MNXR164777_c
   H(+) + CoA + N-(30-hydroxytriacontanoyl)-sphinganine <-> sphinganine + 30-hydroxytriacontanoyl-CoA  (cytosol)

45403. MNXR166880_c
   2-hydroxyhexacosanoyl-CoA + sphinganine <-> H(+) + N-(2-hydroxyhexacosanoyl)-sphinganine + CoA  (cytosol)

45404. MNXR166911_c
   a 1,2-diacyl-sn-glycero-3-phospho-(1D-myo-inositol) + N-(2-hydroxyhexacosanoyl)-sphinganine <-> a 1,2-diacyl-sn-glycerol + Ins-1-P-Cer(d18:0/2-OH-26:0)  (cytosol)

45405. MNXR166805_c
   1,2-diacyl-sn-glycero-3-phospho-(1'-sn-glycerol) + H2O <-> a 1,2-diacyl-sn-glycerol + sn-glycerol 3-phosphate  (cytosol)

45406. MNXR166810_c
   a 1,2-diacyl-sn-glycerol + CoA <-> an acyl-CoA + a 2-acylglycerol  (cytosol)

45407. MNXR166410_c
   CoA + O-acylpseudotropine <-> an acyl-CoA + pseudotropine  (cytosol)

45408. MNXR166820_c
   a 1-acyl-sn-glycero-3-phosphoethanolamine + an acyl-CoA <-> a 1,2-diacyl-sn-glycero-3-phosphoethanolamine + CoA  (cytosol)

45409. MNXR167096_c
   a 1-acyl-sn-glycero-3-phosphoethanolamine + a cardiolipin <-> a 1,2-diacyl-sn-glycero-3-phosphoethanolamine + 1'-[1,2-diacyl-sn-glycero-3-phospho],3'-[1-acyl-sn-glycero-3-phospho]-glycerol  (cytosol)

45410. MNXR167132_c
   an N-acylsphing-4-enine + a 1,2-diacyl-sn-glycero-3-phosphoethanolamine <-> a 1,2-diacyl-sn-glycerol + an N-acylsphing-4-enine 1-phosphoethanolamine  (cytosol)

45411. MNXR166852_c
   a 1,2-diacyl-sn-glycerol + a fatty acid <-> a triacyl-sn-glycerol + H2O  (cytosol)

45412. MNXR167474_c
   a 2,3-diacyl-sn-glycerol + a fatty acid <-> a triacyl-sn-glycerol + H2O  (cytosol)

45413. MNXR167716_c
   a 2,3-diacyl-sn-glycerol + an acyl-CoA <-> CoA + a triacyl-sn-glycerol  (cytosol)

45414. MNXR167717_c
   1,3-diacyl-sn-glycerol + an acyl-CoA <-> CoA + a triacyl-sn-glycerol  (cytosol)

45415. MNXR167720_c
   a 1,2-diacyl-sn-glycerol + a 1-acyl-sn-glycerol <-> a triacyl-sn-glycerol + glycerol  (cytosol)

45416. MNXR167721_c
   1,3-diacyl-sn-glycerol + a 1-acyl-sn-glycerol <-> a triacyl-sn-glycerol + glycerol  (cytosol)

45417. MNXR168391_c
   1,3-diacyl-sn-glycerol + a fatty acid <-> a triacyl-sn-glycerol + H2O  (cytosol)

45418. MNXR168577_c
   a fatty acid + a 1,2-diacylglycerol <-> a triacyl-sn-glycerol + H2O  (cytosol)

45419. MNXR151913_c
   2 Phosphatidylglycerol <-> Cardiolipin + glycerol  (cytosol)

45420. MNXR151914_c
   2 Phosphatidylglycerol <-> Cardiolipin + glycerol  (cytosol)

45421. MNXR173630_c
   CoA + Cardiolipin <-> Acyl-CoA + 2-monolysocardiolipin  (cytosol)

45422. MNXR148680_c
   1-O-alkyl-2-acyl-sn-glycero-3-phosphate + CoA <-> Acyl-CoA + 1-Alkyl-sn-glycero-3-phosphate  (cytosol)

45423. MNXR148686_c
   CoA + 1-O-Alkyl-2-acetyl-3-acyl-sn-glycerol <-> Acyl-CoA + a 1-O-alkyl-2-acetyl-sn-glycerol  (cytosol)

45424. MNXR149903_c
   1-(1-Alkenyl)-sn-glycero-3-phosphate + Acyl-CoA <-> CoA + 2-Acyl-1-(1-alkenyl)-sn-glycero-3-phosphate  (cytosol)

45425. MNXR111040_c
   2-Acyl-1-(1-alkenyl)-sn-glycero-3-phosphate + H2O <-> 1-O-(1Z)-alkenyl-2-acylglycerol + phosphate  (cytosol)

45426. MNXR149902_c
   1-(1-Alkenyl)-sn-glycero-3-phosphate + Acyl-CoA <-> CoA + 2-Acyl-1-(1-alkenyl)-sn-glycero-3-phosphate  (cytosol)

45427. MNXR150401_c
   CoA + O-acylpseudotropine <-> Acyl-CoA + pseudotropine  (cytosol)

45428. MNXR173628_c
   ps_BS + CoA <-> 1-Acyl-sn-glycero-3-phosphoserine + Acyl-CoA  (cytosol)

45429. MNXR173629_c
   1-Acyl-sn-glycero-3-phosphoglycerol + Acyl-CoA <-> Phosphatidylglycerol + CoA  (cytosol)

45430. MNXR148899_c
   Phosphatidylglycerol + Aminoacyl-tRNA <-> tRNA + Aminoacyl-phosphatidylglycerol  (cytosol)

45431. MNXR148614_c
   N-Substituted aminoacyl-tRNA + H2O <-> N-Substituted amino acid + tRNA  (cytosol)